One subsystem of Gut microbiome atlas model msp_0377, a genome-scale metabolic model of Bacteroides barnesiae (metagenomic species pangenome msp_0377): 19 reactions.
The model file names no subsystems; reactions are grouped by the subsystem or pathway that their identifiers have in BiGG, VMH, KEGG or MetaCyc, so a group may be only a fragment of its pathway.

- H2O + 2-Oxoglutaramate -> NH3 + 2-Oxoglutarate in the cytosol. 2-Oxoglutaramate amidohydrolase (EC 3.5.1.3), no gene assigned.
- NADPH + 2-Oxoglutarate + L-Glutamine + H+ -> NADP + 2 L-Glutamate in the cytosol. L-Glutamate:NADP+ oxidoreductase (transaminating) (EC 1.4.1.13), no gene assigned.
- ATP + NH3 + L-Glutamate -> ADP + Phosphate + L-Glutamine + H+ in the cytosol. L-Glutamate:ammonia ligase (ADP-forming) (EC 6.3.1.2), no gene assigned.
- H2O + L-Glutamine -> NH3 + L-Glutamate in the cytosol. L-Glutamine amidohydrolase (EC 3.5.1.2, 3.5.1.38, 6.3.5.5), no gene assigned.
- 2-Oxoglutarate + L-Alanine <-> Pyruvate + L-Glutamate in the cytosol. L-Alanine:2-oxoglutarate aminotransferase (EC 2.6.1.2), no gene assigned.
- L-Glutamate + H+ -> CO2 + GABA in the cytosol. L-Glutamate 1-carboxy-lyase (EC 4.1.1.15, 4.1.1.19), no gene assigned.
- 2-Oxoglutarate + GABA <-> L-Glutamate + 4-Oxobutanoate in the cytosol. 4-Aminobutanoate:2-oxoglutarate aminotransferase (EC 2.6.1.19), no gene assigned.
- 2-Oxoglutarate + L-Aspartate <-> L-Glutamate + Oxaloacetate in the cytosol. L-Aspartate:2-oxoglutarate aminotransferase (EC 2.6.1.1), no gene assigned.
- NADPH + L-Glutamate + H+ -> 2 H2O + NADP + 1-Pyrroline-5-carboxylate in the cytosol. L-1-Pyrroline-5-carboxylate:NAD+ oxidoreductase (EC 1.5.1.12), no gene assigned.
- H2O + ATP + L-Aspartate + L-Glutamine -> PPi + AMP + L-Glutamate + L-Asparagine in the cytosol. L-aspartate:L-glutamine amido-ligase (AMP-forming) (EC 6.3.5.4), no gene assigned.
- H2O + L-Asparagine -> NH3 + L-Aspartate in the cytosol. L-Asparagine amidohydrolase (EC 3.5.1.1, 3.5.1.38), no gene assigned.
- H2O + O2 + L-Aspartate -> NH3 + H2O2 + Oxaloacetate in the cytosol. L-Aspartic acid:oxygen oxidoreductase (deaminating) (EC 1.4.3.2, 1.4.3.16), no gene assigned.
- ATP + NH3 + L-Aspartate -> PPi + AMP + L-Asparagine in the cytosol. L-Aspartate:ammonia ligase (AMP-forming) (EC 6.3.1.1), no gene assigned.
- L-Aspartate -> NH3 + Fumarate in the cytosol. L-Aspartate ammonia-lyase (EC 3.5.1.38, 4.3.1.1), no gene assigned.
- ATP + L-Aspartate + Citrulline <-> PPi + AMP + L-Argininosuccinate in the cytosol. L-Citrulline:L-aspartate ligase (AMP-forming) (EC 6.3.4.5), no gene assigned.
- L-Argininosuccinate -> L-Arginine + Fumarate in the cytosol. N-(L-Argininosuccinate) arginie-lyase (EC 4.3.2.1), no gene assigned.
- L-Glutamine + D-fructose-6-phosphate -> L-Glutamate + D-Glucosamine phosphate in the cytosol. L-Glutamine:D-fructose-6-phosphate aminotransferase (hexose (EC 2.6.1.16), no gene assigned.
- NADPH + NH3 + 2-Oxoglutarate + H+ -> H2O + NADP + L-Glutamate in the cytosol. L-Glutamate:NADP+ oxidoreductase (deaminating) (EC 1.4.1.3, 1.4.1.4), no gene assigned.
- H2O + 2-Oxosuccinamate -> NH3 + Oxaloacetate in the cytosol. 2-Oxosuccinamate amidohydrolase (EC 3.5.1.3), no gene assigned.

Subsystem: Alanine, aspartate and glutamate metabolism